One subsystem of AGORA2 Salmonella enterica subsp enterica serovar Enteritidis str 648901 6 18, a genome-scale metabolic model of Salmonella enterica subsp enterica serovar Enteritidis str 648901 6 18, version 2.01: 22 reactions and 25 genes.

1. 2-oxodipate:lipoamide 2-oxidoreductase(decarboxylating and acceptor-succinylating)
   2-oxoadipate(2-) + CoA + NAD+ -> CO2 + glutaryl-CoA(5-) + NADH  (cytosol)
   Genes: WP_000972965.1

2. Lysine biosynthesis AAA pathway 2/AcetylCoA to Lysine
   N2-Acetyl-L-aminoadipyl-delta-phosphate + NADPH -> N2-Acetyl-L-aminoadipate semialdehyde + NADP+ + phosphate  (cytosol)
   Genes: SEEE1616_RS33490 or WP_000799940.1 or WP_001289141.1

3. N2-(D-1-carboxylethyl)-L-lysine:NADP+ oxidoreductase (L-lysine-forming)
   H2O + Lysopine + NADP+ <-> H+ + L-lysine + NADPH + Pyruvate  (cytosol)
   Genes: SEEE1616_RS32310 or WP_000412192.1

4. Lysine 2,3-aminomutase (EC 5.4.3.2)
   L-lysine <-> (3S)-3,6-Diaminohexanoate  (cytosol)
   Genes: SEEE1616_RS45750

5. lysine decarboxylase, EC 4.1.1.18
   H+ + L-lysine -> 1,5-Diaminopentane + CO2  (cytosol)
   Genes: (WP_001278580.1 or WP_000978691.1) or SEEE1616_RS27580 or SEEE1616_RS35310

6. Cadaverine aminotranferase
   1,5-Diaminopentane + 2-Oxoglutarate -> L-glutamate + H2O + H+ + Piperideine  (cytosol)

7. 5-aminopentanoate:2-oxoglutarate aminotransferase, EC 2.6.1.48
   5-Aminopentanoate + 2-Oxoglutarate <-> L-glutamate + 5-Oxopentanoate  (cytosol)

8. succinyldiaminopimelate transaminase, EC 2.6.1.17
   2-Oxoglutarate + N-Succinyl-LL-2,6-diaminoheptanedioate <-> L-glutamate + N-Succinyl-2-L-amino-6-oxoheptanedioate  (cytosol)
   Genes: 984230.3.962_8.peg

9. glutarate-semialdehyde:NAD+ oxidoreductase, EC 1.2.1.20
   H2O + NAD+ + 5-Oxopentanoate <-> Glutarate + 2 H+ + NADH  (cytosol)

10. glutaryl-CoA synthetase, EC 6.2.1.6
   ATP + CoA + Glutarate -> ADP + glutaryl-CoA(5-) + phosphate  (cytosol)

11. Piperideine dehydrogenase, EC 1.5.1
   2 H2O + NAD+ + Piperideine -> 5-Aminopentanoate + H+ + NADH  (cytosol)

12. Lysine racemase
   L-lysine <-> D-lysine  (cytosol)
   Genes: SEEE1616_RS44060 or SEEE1616_RS33930

13. D-2,6-Diaminohexanoic acid 5,6-aminomutase
   D-lysine <-> 2,5-Diaminohexanoate  (cytosol)
   Genes: WP_000045262.1

14. 4-hydroxy-tetrahydrodipicolinate synthase
   L-Aspartate 4-semialdehyde + Pyruvate <-> 4-hydroxy-tetrahydrodipicolinate + H2O + H+  (cytosol)
   Genes: 984230.3.1840.peg

15. 4-hydroxy-tetrahydrodipicolinate reductase
   4-hydroxy-tetrahydrodipicolinate + H+ + NADH <-> H2O + NAD+ + 2,3,4,5-Tetrahydrodipicolinate  (cytosol)
   Genes: 984230.3.2143.peg

16. tetrahydrodipicolinate succinylase, EC 2.3.1.117
   H2O + Succinyl-CoA + 2,3,4,5-Tetrahydrodipicolinate -> CoA + N-Succinyl-2-L-amino-6-oxoheptanedioate  (cytosol)
   Genes: 984230.3.1976.peg

17. N-acetyl-L,L-diaminopimelate deacetylase, EC 3.5.1.47
   H2O + N6-Acetyl-LL-2,6-diaminoheptanedioate <-> LL-2,6-Diaminoheptanedioate + Acetate  (cytosol)
   Genes: 984230.3.681_17.peg

18. diaminopimelate epimerase, EC 5.1.1.7
   LL-2,6-Diaminoheptanedioate <-> meso-2,6-Diaminoheptanedioate  (cytosol)
   Genes: WP_001160671.1 or SEEE1616_RS34105

19. diaminopimelate decarboxylase, EC 4.1.1.20
   meso-2,6-Diaminoheptanedioate + H+ -> CO2 + L-lysine  (cytosol)
   Genes: 984230.3.2826_21.peg or 984230.3.4224_21.peg

20. HMR 6975, EC 2.1.1.43
   S-Adenosyl-L-methionine + Peptidyl-L-lysine -> Protein N6-Methyl-L-Lysine + S-Adenosyl-L-homocysteine  (cytosol)
   Genes: SEEE1616_RS42430

21. S-Adenosyl-L-Methionine:Cytochrome-C-L-Lysine N6-Methyltransferase, EC 2.1.1.43
   Protein N6-Methyl-L-Lysine + S-Adenosyl-L-methionine -> Protein N6,N6-dimethyl-L-lysine + S-Adenosyl-L-homocysteine  (cytosol)
   Genes: SEEE1616_RS42430

22. succinyl-diaminopimelate desuccinylase, EC 3.5.1.18
   H2O + N-Succinyl-LL-2,6-diaminoheptanedioate -> LL-2,6-Diaminoheptanedioate + Succinate  (cytosol)
   Genes: 984230.3.1834.peg

Subsystem: Lysine metabolism